Eubacterium_hallii_DSM_3353_kbase_refined (hzauzqy/Exogenous-Nutrients): Vitamin B2 metabolism
Organism: Anaerobutyricum hallii DSM 3353
9 reactions and 11 genes.

reaction | equation | compartment | EC | gene rule | PMID
DB4PS: 3,4-Dihydroxy-2-butanone-4-phosphate synthase | D-ribulose 5-phosphate(2-) => 3,4-dihydroxy-2-butanone 4-phosphate + Formate + H+ | cytosol | 4.1.99.12 | Eubacterium_hallii_DSM_3353.fna_assembly.RAST.CDS.798 | -
RBFSa: riboflavin synthase | 4-(1-D-Ribitylamino)-5-aminouracil + 3,4-dihydroxy-2-butanone 4-phosphate => 6,7-Dimethyl-8-(1-D-ribityl)lumazine + 2 H2O + phosphate | cytosol | 2.5.1.78, 2.5.1.9 | Eubacterium_hallii_DSM_3353.fna_assembly.RAST.CDS.799 | -
RBFSb: riboflavin synthase | 2 6,7-Dimethyl-8-(1-D-ribityl)lumazine => 4-(1-D-Ribitylamino)-5-aminouracil + Riboflavin | cytosol | 2.5.1.9 | Eubacterium_hallii_DSM_3353.fna_assembly.RAST.CDS.797 | -
RBFK: Riboflavin Kinase | ATP + Riboflavin => ADP + FMN + H+ | cytosol | 2.7.1.26 | Eubacterium_hallii_DSM_3353.fna_assembly.RAST.CDS.1780 | -
FMNAT: FMN Adenylyltransferase | ATP + FMN + H+ => FAD + Diphosphate | cytosol | 2.7.7.2 | Eubacterium_hallii_DSM_3353.fna_assembly.RAST.CDS.1780 | -
GTPCII: GTP cyclohydrolase II | GTP + 3 H2O => 2,5-Diamino-6-hydroxy-4-(5-phosphoribosylamino)-pyrimidine + Formate + 2 H+ + Diphosphate | cytosol | - | Eubacterium_hallii_DSM_3353.fna_assembly.RAST.CDS.798 | -
DHPPDA: diaminohydroxyphosphoribosylaminopyrimidine deaminase | 2,5-Diamino-6-hydroxy-4-(5-phosphoribosylamino)-pyrimidine + H2O + H+ => 5-Amino-6-(5-phosphoribosylamino)uracil + Ammonium | cytosol | - | Eubacterium_hallii_DSM_3353.fna_assembly.RAST.CDS.796 | -
APRAUR: 5-amino-6-(5-phosphoribosylamino)uracil reductase | 5-Amino-6-(5-phosphoribosylamino)uracil + H+ + NADPH => 5-Amino-6-(5-phosphoribitylamino)uracil + NADP+ | cytosol | 1.1.1.193 | Eubacterium_hallii_DSM_3353.fna_assembly.RAST.CDS.796 | -
GTPDPK: GTP diphosphokinase | ATP + GTP => AMP + Guanosine 3-diphosphate 5-triphosphate + H+ | cytosol | 2.7.6.5 | Eubacterium_hallii_DSM_3353.fna_assembly.RAST.CDS.2767 or Eubacterium_hallii_DSM_3353.fna_assembly.RAST.CDS.844 or Eubacterium_hallii_DSM_3353.fna_assembly.RAST.CDS.1806 or Eubacterium_hallii_DSM_3353.fna_assembly.RAST.CDS.1831 or Eubacterium_hallii_DSM_3353.fna_assembly.RAST.CDS.1554 or Eubacterium_hallii_DSM_3353.fna_assembly.RAST.CDS.2075 | -

Genes: Eubacterium_hallii_DSM_3353.fna_assembly.RAST.CDS.796, Eubacterium_hallii_DSM_3353.fna_assembly.RAST.CDS.798, Eubacterium_hallii_DSM_3353.fna_assembly.RAST.CDS.1780, Eubacterium_hallii_DSM_3353.fna_assembly.RAST.CDS.2767, Eubacterium_hallii_DSM_3353.fna_assembly.RAST.CDS.844, Eubacterium_hallii_DSM_3353.fna_assembly.RAST.CDS.1806, Eubacterium_hallii_DSM_3353.fna_assembly.RAST.CDS.1831, Eubacterium_hallii_DSM_3353.fna_assembly.RAST.CDS.1554, Eubacterium_hallii_DSM_3353.fna_assembly.RAST.CDS.2075, Eubacterium_hallii_DSM_3353.fna_assembly.RAST.CDS.799, Eubacterium_hallii_DSM_3353.fna_assembly.RAST.CDS.797